One subsystem of Ec_iAF1260 (sousamd/optimModels), a genome-scale metabolic model of Escherichia coli str. K-12 substr. MG1655: 6 reactions and 8 genes.

- Glycolaldehyde + H2O + NAD+ → Glycolate + 2 H + Nicotinamide adenine dinucleotide reduced in the cytosol. Glycolaldehyde dehydrogenase (EC 1.2.1.21), encoded by aldA [b1415].
- 10 Formyltetrahydrofolate + H2O → Formate + H + 5 6 7 8 Tetrahydrofolate in the cytosol. formyltetrahydrofolate deformylase (EC 3.5.1.10), encoded by purU [b1232].
- Glycine + NAD+ + 5 6 7 8 Tetrahydrofolate → CO2 + 5 10 Methylenetetrahydrofolate + Nicotinamide adenine dinucleotide reduced + Ammonium in the cytosol. Glycine Cleavage System (EC 1.4.4.2, 1.8.1.4, 2.1.2.10), encoded by gcvH [b2904] and gcvP [b2903] and gcvT [b2905] and lpd [b0116].
- 5 10 Methylenetetrahydrofolate + NADP+ ⇌ 5 10 Methenyltetrahydrofolate + Nicotinamide adenine dinucleotide phosphate reduced in the cytosol. methylenetetrahydrofolate dehydrogenase NADP (EC 1.5.1.5), encoded by folD [b0529].
- H2O + 5 10 Methenyltetrahydrofolate ⇌ 10 Formyltetrahydrofolate + H in the cytosol. methenyltetrahydrofolate cyclohydrolase (EC 3.5.4.9), encoded by folD [b0529].
- 2 H + 5 10 Methylenetetrahydrofolate + Nicotinamide adenine dinucleotide reduced → 5 Methyltetrahydrofolate + NAD+ in the cytosol. 5 10 methylenetetrahydrofolate reductase NADH (EC 1.5.1.20), encoded by metF [b3941].

Genes: purU, aldA, gcvH, gcvP, gcvT, lpd, folD, metF

Subsystem: Folate Metabolism